Model Exported from COBRA Toolbox (emilpaulitz/PCM): MetaCyc:sucrose biosynthesis II
Organism: an organism or community that the file does not name
10 reactions and 3 genes.

- beta-D-glucose 6-phosphate + 0.0395889 prot_G01358 => Glucose 1-phosphate in the chloroplast. Phosphoglucomutase (EC 5.4.2.2), encoded by ATCol_0_5G49490. KEGG R08639; MetaNetX MNXR145962.
- Glucose 1-phosphate + 0.116714 prot_G01358 => beta-D-glucose 6-phosphate in the chloroplast. Phosphoglucomutase (reversible) (EC 5.4.2.2), encoded by ATCol_0_5G49490. KEGG R08639; MetaNetX MNXR145962.
- 2 H+, proton + Glucose 1-phosphate + 0.116714 prot_G01358 => D-Glucose 6-phosphate in the chloroplast. alpha-D-glucose 1,6-phosphomutase (EC 5.4.2.2), encoded by ATCol_0_5G49490. KEGG R08639; MetaNetX MNXR145962.
- D-Glucose 6-phosphate + 0.0395889 prot_G01358 => 2 H+, proton + Glucose 1-phosphate in the chloroplast. alpha-D-glucose 1,6-phosphomutase (reversible) (EC 5.4.2.2), encoded by ATCol_0_5G49490. KEGG R08639; MetaNetX MNXR145962.
- Uridine triphosphate + H+, proton + Glucose 1-phosphate + 0.0365105 prot_G00820 => Diphosphate, Pyrophosphate + UDP-Glucose in the chloroplast. UDPG pyrophosphorylase (EC 2.7.7.9), encoded by ATCol_0_3G49910. Rhea 19889, 19890; KEGG R00289; MetaNetX MNXR152166.
- Diphosphate, Pyrophosphate + UDP-Glucose + 0.0365105 prot_G00820 => Uridine triphosphate + H+, proton + Glucose 1-phosphate in the chloroplast. UDPG pyrophosphorylase (reversible) (EC 2.7.7.9), encoded by ATCol_0_3G49910. Rhea 19889, 19890; KEGG R00289; MetaNetX MNXR152166.
- UDP-Glucose + D-Fructose 6-phosphate + 0.448643 prot_standard => Uridine diphosphate + H+, proton + Sucrose 6'-phosphate in the chloroplast. UDP-glucose:D-fructose-6-phosphate 2-alpha-D-glucosyltransferase (EC 2.4.1.14), no gene assigned. Rhea 22172, 22173; KEGG R00766; MetaNetX MNXR152236. Evidence and GPR from Uniprot or BRENDA
- H2O, water + Sucrose 6'-phosphate + 0.448643 prot_standard => Orthophosphate + 2 H+, proton + Sucrose in the chloroplast. sucrose-6F-phosphate phosphohydrolase (EC 3.1.3.24), no gene assigned. Rhea 19289, 19290; KEGG R00805; MetaNetX MNXR146446. Evidence and GPR from Uniprot or BRENDA
- alpha-D-Glucose 6-phosphate + 0.00466817 prot_G00947 => D-Fructose 6-phosphate in the chloroplast. alpha-D-Glucose 6-phosphate ketol-isomerase (EC 5.3.1.9), encoded by ATCol_0_4G35980. Rhea 11816, 11817; KEGG R02740; MetaNetX MNXR197739.
- D-Fructose 6-phosphate + 0.0239154 prot_G00947 => alpha-D-Glucose 6-phosphate in the chloroplast. alpha-D-Glucose 6-phosphate ketol-isomerase (reversible) (EC 5.3.1.9), encoded by ATCol_0_4G35980. Rhea 11816, 11817; KEGG R02740; MetaNetX MNXR197739.

Genes: ATCol_0_5G49490, ATCol_0_4G35980, ATCol_0_3G49910